One subsystem of Clostridium spiroforme DSM 1552 (cgj-tang/MAMBO_MCMC_run), a genome-scale metabolic model of Thomasclavelia spiroformis DSM 1552: 3 reactions and 2 genes.
The model file names no subsystems; reactions are grouped by the subsystem or pathway that their identifiers have in BiGG, VMH, KEGG or MetaCyc, so a group may be only a fragment of its pathway.

1. S-adenosylmethione:2-demthylmenaquinone methyltransferase (menaquinone 8)
   2-Demethylmenaquinone 8 + S-Adenosyl-L-methionine ⇌ S-Adenosyl-L-homocysteine + H+ + Menaquinone 8  (cytosol)
   Genes: 0000000.0.peg.1232

2. 2-heptaprenyl-1,4-naphthoquinone methyltransferase (EC 2.1.1.163), EC 2.1.1.-
   S-Adenosyl-L-methionine + Demethylphylloquinone ⇌ S-Adenosyl-L-homocysteine + H+ + phylloquinone  (cytosol)
   Genes: 0000000.0.peg.1232

3. R04987, EC 1.14.13.-
   2-Octaprenylphenol + H+ + NADPH + O2 → 2-Octaprenyl-6-hydroxyphenol + H2O + NADP+  (cytosol)
   Genes: 0000000.0.peg.407

Subsystem: Ubiquinone and other terpenoid-quinone biosynthesis